A KEGG organism pathway
Organism: Streptococcus pneumoniae TCH8431/19A (serotype 19A) (Prokaryotes > Bacteria > Bacilli > Streptococcus)
The steps and any description are KEGG's general ones. This genome's genes are matched to them by orthology.
Only part of this genome's gene assignments is listed here.

[Reactions]
- L-Glutamate => L-Glutamyl 5-phosphate. ATP + L-Glutamate <=> ADP + L-Glutamyl 5-phosphate (R00239, EC 2.7.2.11). Catalysed by glutamate 5-kinase: proB (HMPREF0837_11554).
- L-Glutamyl 5-phosphate => L-Glutamate 5-semialdehyde. L-Glutamate 5-semialdehyde + Orthophosphate + NADP+ <=> L-Glutamyl 5-phosphate + NADPH + H+ (R03313, EC 1.2.1.41). Catalysed by glutamate-5-semialdehyde dehydrogenase: proA (HMPREF0837_11553).

Name of this pathway: Carbapenem biosynthesis - Streptococcus pneumoniae TCH8431/19A (serotype 19A)
KEGG pathway snc00332
Class: Metabolism > Biosynthesis of other secondary metabolites
